iAPECO1_1312 (pascalaldo/bigg_models_data): Transport, Outer Membrane Porin (part 1 of 2)
Organism: an organism or community that the file does not name
271 reactions and 6 genes.

reaction | equation | compartment | EC | gene rule | PMID
(R)-Propane-1,2-diol transport via diffusion (extracellular to periplasm) | (R)-Propane-1,2-diol [extracellular space] ⇌ (R)-Propane-1,2-diol [periplasm] | several | - | APECO1_1728 or APECO1_41 or APECO1_550 or APECO1_4344 | -
(S)-Propane-1,2-diol transport via diffusion (extracellular to periplasm) | (S)-Propane-1,2-diol [extracellular space] ⇌ (S)-Propane-1,2-diol [periplasm] | several | - | APECO1_1728 or APECO1_41 or APECO1_550 or APECO1_4344 | -
23cAMP transport via diffusion (extracellular to periplasm) | 2',3'-Cyclic AMP [extracellular space] ⇌ 2',3'-Cyclic AMP [periplasm] | several | - | APECO1_1728 or APECO1_41 or APECO1_550 or APECO1_4344 | -
23cCMP transport via diffusion (extracellular to periplasm) | 2',3'-Cyclic CMP [extracellular space] ⇌ 2',3'-Cyclic CMP [periplasm] | several | - | APECO1_1728 or APECO1_41 or APECO1_550 or APECO1_4344 | -
23cGMP transport via diffusion (extracellular to periplasm) | 2',3'-Cyclic GMP [extracellular space] ⇌ 2',3'-Cyclic GMP [periplasm] | several | - | APECO1_1728 or APECO1_41 or APECO1_550 or APECO1_4344 | -
23cUMP transport via diffusion (extracellular to periplasm) | 2',3'-Cyclic UMP [extracellular space] ⇌ 2',3'-Cyclic UMP [periplasm] | several | - | APECO1_1728 or APECO1_41 or APECO1_550 or APECO1_4344 | -
2,3-diaminopropionate transport via diffusion | 2,3-diaminopropionate [extracellular space] ⇌ 2,3-diaminopropionate [periplasm] | several | - | APECO1_1728 or APECO1_41 or APECO1_550 or APECO1_4344 | -
meso-2,6-Diaminoheptanedioate transport via diffusion (extracellular to periplasm) | meso-2,6-Diaminoheptanedioate [extracellular space] ⇌ meso-2,6-Diaminoheptanedioate [periplasm] | several | - | APECO1_1728 or APECO1_41 or APECO1_550 or APECO1_4344 | -
dihydroxyphenylacetaldehyde transport via diffusion (extracellular to periplasm) | 3,4-Dihydroxyphenylacetaldehyde [extracellular space] ⇌ 3,4-Dihydroxyphenylacetaldehyde [periplasm] | several | - | APECO1_1728 or APECO1_41 or APECO1_550 or APECO1_4344 | -
3AMP transport via diffusion (extracellular to periplasm) | 3'-AMP [extracellular space] ⇌ 3'-AMP [periplasm] | several | - | APECO1_1728 or APECO1_41 or APECO1_550 or APECO1_4344 | -
3CMP transport via diffusion (extracellular to periplasm) | 3'-cmp [extracellular space] ⇌ 3'-cmp [periplasm] | several | - | APECO1_1728 or APECO1_41 or APECO1_550 or APECO1_4344 | -
3GMP transport via diffusion (extracellular to periplasm) | 3'-GMP [extracellular space] ⇌ 3'-GMP [periplasm] | several | - | APECO1_41 or APECO1_550 or APECO1_4344 or APECO1_1728 | -
3-hydroxypropionate transport via diffusion (extracellular to periplasm) | 3-Hydroxypropanoate [extracellular space] ⇌ 3-Hydroxypropanoate [periplasm] | several | - | APECO1_550 or APECO1_41 or APECO1_4344 or APECO1_1728 | -
LalaDgluMdap (tripeptide) transport via diffusion (extracellular to periplasm) | L-alanine-D-glutamate-meso-2,6-diaminoheptanedioate [extracellular space] ⇌ L-alanine-D-glutamate-meso-2,6-diaminoheptanedioate [periplasm] | several | - | APECO1_1728 or APECO1_41 or APECO1_550 or APECO1_4344 | -
3UMP transport via diffusion (extracellular to periplasm) | 3'-UMP [extracellular space] ⇌ 3'-UMP [periplasm] | several | - | APECO1_1728 or APECO1_41 or APECO1_550 or APECO1_4344 | -
4-hydroxyphenylacetaldehyde transport via diffusion (extracellular to periplasm) | 4-Hydroxyphenylacetaldehyde [extracellular space] ⇌ 4-Hydroxyphenylacetaldehyde [periplasm] | several | - | APECO1_1728 or APECO1_41 or APECO1_550 or APECO1_4344 | -
LalaDgluMdapDala (pentapeptide) transport via diffusion (extracellular to periplasm) | L-alanine-D-glutamate-meso-2,6-diaminoheptanedioate-D-alanine [extracellular space] ⇌ L-alanine-D-glutamate-meso-2,6-diaminoheptanedioate-D-alanine [periplasm] | several | - | APECO1_1728 or APECO1_41 or APECO1_550 or APECO1_4344 | -
5-Dehydro-D-gluconate transport via diffusion (extracellular to periplasm) | 5-Dehydro-D-gluconate [extracellular space] ⇌ 5-Dehydro-D-gluconate [periplasm] | several | - | APECO1_1728 or APECO1_41 or APECO1_4344 or APECO1_550 | -
5-Methylthio-D-ribose transport via proton diffusion (extracellular to periplasm) | 5-Methylthio-D-ribose [extracellular space] ⇌ 5-Methylthio-D-ribose [periplasm] | several | - | APECO1_550 or APECO1_41 or APECO1_4344 or APECO1_1728 | -
4-aminobutyrate transport via diffusion (extracellular to periplasm) | 4-Aminobutanoate [extracellular space] ⇌ 4-Aminobutanoate [periplasm] | several | - | APECO1_1728 or APECO1_41 or APECO1_550 or APECO1_4344 | -
acetoacetate transport via diffusion (extracellular to periplasm) | Acetoacetate [extracellular space] ⇌ Acetoacetate [periplasm] | several | - | APECO1_1728 or APECO1_41 or APECO1_550 or APECO1_4344 | -
acetaldehyde transport via diffusion (extracellular to periplasm) | Acetaldehyde [extracellular space] ⇌ Acetaldehyde [periplasm] | several | - | APECO1_1728 or APECO1_41 or APECO1_550 or APECO1_4344 | -
N-acetyl-D-galactosamine 1-phosphate transport via diffusion (extracellular to periplasm) | N-Acetyl-D-galactosamine 1-phosphate [extracellular space] ⇌ N-Acetyl-D-galactosamine 1-phosphate [periplasm] | several | - | APECO1_1728 or APECO1_41 or APECO1_550 or APECO1_4344 | -
N-acetyl-D-galactosamine transport via diffusion (extracellular to periplasm) | N-Acetyl-D-galactosamine [extracellular space] ⇌ N-Acetyl-D-galactosamine [periplasm] | several | - | APECO1_1728 or APECO1_41 or APECO1_550 or APECO1_4344 | -
N-acetyl-D-glucosamine 1-phosphate transport via diffusion (extracellular to periplasm) | N-Acetyl-D-glucosamine 1-phosphate [extracellular space] ⇌ N-Acetyl-D-glucosamine 1-phosphate [periplasm] | several | - | APECO1_1728 or APECO1_41 or APECO1_550 or APECO1_4344 | -
N-Acetyl-D-glucosamine transport via diffusion (extracellular to periplasm) | N-Acetyl-D-glucosamine [extracellular space] ⇌ N-Acetyl-D-glucosamine [periplasm] | several | - | APECO1_1728 or APECO1_41 or APECO1_550 or APECO1_4344 | -
N-acetyl-D-mannosamine transport via diffusion (extracellular to periplasm) | N-Acetyl-D-mannosamine [extracellular space] ⇌ N-Acetyl-D-mannosamine [periplasm] | several | - | APECO1_1728 or APECO1_41 or APECO1_550 or APECO1_4344 | -
N-acetylmuramate transport via diffusion (extracellular to periplasm) | N-Acetylmuramate [extracellular space] → N-Acetylmuramate [periplasm] | several | - | APECO1_1728 or APECO1_41 or APECO1_550 or APECO1_4344 | -
O-Acetyl-L-serine transport via diffusion (extracellular to periplasm) | O-Acetyl-L-serine [extracellular space] ⇌ O-Acetyl-L-serine [periplasm] | several | - | APECO1_550 or APECO1_4344 or APECO1_1728 or APECO1_41 | -
Acetate transport via diffusion (extracellular to periplasm) | Acetate [extracellular space] ⇌ Acetate [periplasm] | several | - | APECO1_1728 or APECO1_41 or APECO1_550 or APECO1_4344 | -
adenine transport via diffusion (extracellular to periplasm) | Adenine [extracellular space] ⇌ Adenine [periplasm] | several | - | APECO1_1728 or APECO1_41 or APECO1_550 or APECO1_4344 | -
agmatine transport via diffusion (extracellular to periplasm) | Agmatine [extracellular space] ⇌ Agmatine [periplasm] | several | - | APECO1_1728 or APECO1_41 or APECO1_550 or APECO1_4344 | -
alpha-ketoglutarate transport via diffusion (extracellular to periplasm) | 2-Oxoglutarate [extracellular space] ⇌ 2-Oxoglutarate [periplasm] | several | - | APECO1_1728 or APECO1_41 or APECO1_550 or APECO1_4344 | -
D-alanyl-D-alanine (DalaDala) transport via diffusion (extracellular to periplasm) | D-Alanyl-D-alanine [extracellular space] ⇌ D-Alanyl-D-alanine [periplasm] | several | - | APECO1_1728 or APECO1_41 or APECO1_550 or APECO1_4344 | -
L-alanine transport via diffusion (extracellular to periplasm) | L-Alanine [extracellular space] ⇌ L-Alanine [periplasm] | several | - | APECO1_1728 or APECO1_41 or APECO1_550 or APECO1_4344 | -
allantoin transport via diffusion (extracellular to periplasm) | Allantoin [extracellular space] ⇌ Allantoin [periplasm] | several | - | APECO1_1728 or APECO1_41 or APECO1_550 or APECO1_4344 | -
Allose transport via diffusion (extracellular to periplasm) | D-Allose [extracellular space] ⇌ D-Allose [periplasm] | several | - | APECO1_1728 or APECO1_41 or APECO1_550 or APECO1_4344 | -
AMP transport via diffusion (extracellular to periplasm) | AMP [extracellular space] ⇌ AMP [periplasm] | several | - | APECO1_4344 or APECO1_41 or APECO1_550 or APECO1_1728 | -
GlcNAc-anhMurNAc transport via diffusion (extracellular to periplasm) | N-Acetyl-D-glucosamine(anhydrous)N-Acetylmuramic acid [extracellular space] ⇌ N-Acetyl-D-glucosamine(anhydrous)N-Acetylmuramic acid [periplasm] | several | - | APECO1_1728 or APECO1_41 or APECO1_550 or APECO1_4344 | -
arbutin transport via diffusion (extracellular to periplasm) | Arbutin [extracellular space] → Arbutin [periplasm] | several | - | APECO1_4344 or APECO1_550 or APECO1_1728 or APECO1_41 | -
L-arabinose transport via diffusion (extracellular to periplasm) | L-Arabinose [extracellular space] ⇌ L-Arabinose [periplasm] | several | - | APECO1_1728 or APECO1_41 or APECO1_550 or APECO1_4344 | -
L-arginine transport via diffusion (extracellular to periplasm) | L-Arginine [extracellular space] ⇌ L-Arginine [periplasm] | several | - | APECO1_1728 or APECO1_41 or APECO1_550 or APECO1_4344 | -
L-ascorbate transport via diffusion (extracellular to periplasm) | L-Ascorbate [extracellular space] ⇌ L-Ascorbate [periplasm] | several | - | APECO1_1728 or APECO1_41 or APECO1_550 or APECO1_4344 | -
L-asparagine transport via diffusion (extracellular to periplasm) | L-Asparagine [extracellular space] ⇌ L-Asparagine [periplasm] | several | - | APECO1_1728 or APECO1_41 or APECO1_550 or APECO1_4344 | -
arsenite transport via diffusion (extracellular to periplasm) | arsenite [extracellular space] ⇌ arsenite [periplasm] | several | - | APECO1_1728 or APECO1_41 or APECO1_550 or APECO1_4344 | -
L-aspartate transport via diffusion (extracellular to periplasm) | L-Aspartate [extracellular space] ⇌ L-Aspartate [periplasm] | several | - | APECO1_1728 or APECO1_41 or APECO1_550 or APECO1_4344 | -
beta-alanine transport via diffusion (extracellular to periplasm) | beta-Alanine [extracellular space] ⇌ beta-Alanine [periplasm] | several | - | APECO1_1728 or APECO1_41 or APECO1_550 or APECO1_4344 | -
Biotin transport via diffusion (extracellular to periplasm) | Biotin [extracellular space] ⇌ Biotin [periplasm] | several | - | APECO1_4344 or APECO1_550 or APECO1_1728 or APECO1_41 | -
butanesulfonate transport via diffusion (extracellular to periplasm) | butanesulfonate [extracellular space] ⇌ butanesulfonate [periplasm] | several | - | APECO1_1728 or APECO1_41 or APECO1_550 or APECO1_4344 | -
Butyrate transport via diffusion (extracellular to periplasm) | Butyrate (n-C4:0) [extracellular space] ⇌ Butyrate (n-C4:0) [periplasm] | several | - | APECO1_1728 or APECO1_41 or APECO1_550 or APECO1_4344 | -
calcium (Ca+2) transport via diffusion (extracellular to periplasm) | Calcium [extracellular space] ⇌ Calcium [periplasm] | several | 3.6.3.8 | APECO1_1728 or APECO1_41 or APECO1_550 or APECO1_4344 | -
cadmium (Cd+2) transport via diffusion (extracellular to periplasm) | Cadmium [extracellular space] ⇌ Cadmium [periplasm] | several | - | APECO1_1728 or APECO1_41 or APECO1_550 or APECO1_4344 | -
L-Cysteinylglycine transport via diffusion (extracellular to periplasm) | Cys-Gly [extracellular space] ⇌ Cys-Gly [periplasm] | several | - | APECO1_1728 or APECO1_41 or APECO1_550 or APECO1_4344 | -
choline transport via diffusion (extracellular to periplasm) | Choline [extracellular space] ⇌ Choline [periplasm] | several | - | APECO1_1728 or APECO1_41 or APECO1_550 or APECO1_4344 | -
chitobiose transport via diffusion (extracellular to periplasm) | N,N'-diacetylchitobiose [extracellular space] ⇌ N,N'-diacetylchitobiose [periplasm] | several | - | APECO1_4344 or APECO1_41 or APECO1_550 or APECO1_1728 | -
citrate transport via diffusion (extracellular to periplasm) | Citrate [extracellular space] ⇌ Citrate [periplasm] | several | - | APECO1_1728 or APECO1_41 or APECO1_550 or APECO1_4344 | -
chloride (Cl-1) transport via diffusion (extracellular to periplasm) | Chloride [extracellular space] ⇌ Chloride [periplasm] | several | - | APECO1_1728 or APECO1_41 or APECO1_550 or APECO1_4344 | -
CMP transport via diffusion (extracellular to periplasm) | CMP [extracellular space] ⇌ CMP [periplasm] | several | - | APECO1_1728 or APECO1_41 or APECO1_550 or APECO1_4344 | -
Chloramphenicol transport via diffusion (extracellular to periplasm) | Chloramphenicol [extracellular space] ⇌ Chloramphenicol [periplasm] | several | - | APECO1_550 or APECO1_4344 or APECO1_41 or APECO1_1728 | -
CO2 transport via diffusion (extracellular to periplasm) | CO2 [extracellular space] ⇌ CO2 [periplasm] | several | - | APECO1_1728 or APECO1_41 or APECO1_550 or APECO1_4344 | -
cobalt (Co+2) transport via diffusion (extracellular to periplasm) | Co2+ [extracellular space] ⇌ Co2+ [periplasm] | several | - | APECO1_1728 or APECO1_41 or APECO1_550 or APECO1_4344 | -
D-carnitine transport via diffusion (extracellular to periplasm) | D-Carnitine [extracellular space] ⇌ D-Carnitine [periplasm] | several | - | APECO1_550 or APECO1_4344 or APECO1_41 or APECO1_1728 | -
L-carnitine transport via diffusion (extracellular to periplasm) | L-Carnitine [extracellular space] ⇌ L-Carnitine [periplasm] | several | - | APECO1_1728 or APECO1_41 or APECO1_550 or APECO1_4344 | -
cytosine transport via diffusion (extracellular to periplasm) | Cytosine [extracellular space] ⇌ Cytosine [periplasm] | several | - | APECO1_1728 or APECO1_41 or APECO1_550 or APECO1_4344 | -
copper (Cu+2) transport via diffusion (extracellular to periplasm) | Cu2+ [extracellular space] ⇌ Cu2+ [periplasm] | several | - | APECO1_4344 or APECO1_1728 or APECO1_41 or APECO1_550 | -
copper (Cu+1) transport via diffusion (extracellular to periplasm) | Cu+ [extracellular space] ⇌ Cu+ [periplasm] | several | - | APECO1_1728 or APECO1_41 or APECO1_550 or APECO1_4344 | -
Cyanide transport via diffusion (extracellular to periplasm) | Hydrogen cyanide [extracellular space] ⇌ Hydrogen cyanide [periplasm] | several | - | APECO1_1728 or APECO1_41 or APECO1_550 or APECO1_4344 | -
Cyanate transport via diffusion (extracellular to periplasm) | Cyanate [extracellular space] ⇌ Cyanate [periplasm] | several | - | APECO1_1728 or APECO1_41 or APECO1_550 or APECO1_4344 | -
D-cysteine transport via diffusion (extracellular to periplasm) | D-Cysteine [extracellular space] ⇌ D-Cysteine [periplasm] | several | - | APECO1_1728 or APECO1_41 or APECO1_550 or APECO1_4344 | -
L-cysteine transport via diffusion (extracellular to periplasm) | L-Cysteine [extracellular space] ⇌ L-Cysteine [periplasm] | several | - | APECO1_1728 or APECO1_41 or APECO1_550 or APECO1_4344 | -
cytidine transport via diffusion (extracellular to periplasm) | Cytidine [extracellular space] ⇌ Cytidine [periplasm] | several | - | APECO1_1728 or APECO1_41 or APECO1_550 or APECO1_4344 | -
D-lactate transport via diffusion (extracellular to periplasm) | D-Lactate [extracellular space] ⇌ D-Lactate [periplasm] | several | - | APECO1_1728 or APECO1_41 or APECO1_550 or APECO1_4344 | -
D-Alanine transport via diffusion (extracellular to periplasm) | D-Alanine [extracellular space] ⇌ D-Alanine [periplasm] | several | - | APECO1_1728 or APECO1_41 or APECO1_550 or APECO1_4344 | -
dAMP transport via diffusion (extracellular to periplasm) | dAMP [extracellular space] ⇌ dAMP [periplasm] | several | - | APECO1_1728 or APECO1_41 or APECO1_550 or APECO1_4344 | -
1,5-Diaminopentane transport via diffusion (extracellular to periplasm) | 1,5-Diaminopentane [extracellular space] ⇌ 1,5-Diaminopentane [periplasm] | several | - | APECO1_1728 or APECO1_41 or APECO1_550 or APECO1_4344 | -
Decanoate transport via diffusion (extracellular to periplasm) | Decanoate (n-C10:0) [extracellular space] ⇌ Decanoate (n-C10:0) [periplasm] | several | - | APECO1_1728 or APECO1_41 or APECO1_550 or APECO1_4344 | -
dCMP transport via diffusion (extracellular to periplasm) | dCMP [extracellular space] ⇌ dCMP [periplasm] | several | - | APECO1_1728 or APECO1_41 or APECO1_550 or APECO1_4344 | -
2-dehydro-3-deoxy-D-gluconate transport via diffusion (extracellular to periplasm) | 2-Dehydro-3-deoxy-D-gluconate [extracellular space] ⇌ 2-Dehydro-3-deoxy-D-gluconate [periplasm] | several | - | APECO1_41 or APECO1_550 or APECO1_4344 or APECO1_1728 | -
dGMP transport via diffusion (extracellular to periplasm) | dGMP [extracellular space] ⇌ dGMP [periplasm] | several | - | APECO1_1728 or APECO1_41 or APECO1_550 or APECO1_4344 | -
deoxyguanosine transport via diffusion (extracellular to periplasm) | Deoxyguanosine [extracellular space] ⇌ Deoxyguanosine [periplasm] | several | - | APECO1_1728 or APECO1_41 or APECO1_550 or APECO1_4344 | -
Dihydroxyacetone transport via diffusion (extracellular to periplasm) | Dihydroxyacetone [extracellular space] ⇌ Dihydroxyacetone [periplasm] | several | - | APECO1_1728 or APECO1_41 or APECO1_550 or APECO1_4344 | -
dIMP transport via diffusion (extracellular to periplasm) | dIMP [extracellular space] ⇌ dIMP [periplasm] | several | - | APECO1_1728 or APECO1_41 or APECO1_550 or APECO1_4344 | -
deoxyinosine transport via diffusion (extracellular to periplasm) | Deoxyinosine [extracellular space] ⇌ Deoxyinosine [periplasm] | several | - | APECO1_1728 or APECO1_41 or APECO1_550 or APECO1_4344 | -
Dimethyl sulfoxide transport via diffusion (extracellular to periplasm) | Dimethyl sulfoxide [extracellular space] ⇌ Dimethyl sulfoxide [periplasm] | several | - | APECO1_1728 or APECO1_41 or APECO1_550 or APECO1_4344 | -
Dimethyl sulfide transport via diffusion (extracellular to periplasm) | Dimethyl sulfide [extracellular space] ⇌ Dimethyl sulfide [periplasm] | several | - | APECO1_1728 or APECO1_41 or APECO1_550 or APECO1_4344 | -
dopamine transport via diffusion (extracellular to periplasm) | Dopamine [extracellular space] ⇌ Dopamine [periplasm] | several | - | APECO1_1728 or APECO1_41 or APECO1_550 or APECO1_4344 | -
Doxorubicin transport via diffusion (extracellular to periplasm) | doxorubicin [extracellular space] ⇌ doxorubicin [periplasm] | several | - | APECO1_550 or APECO1_4344 or APECO1_41 or APECO1_1728 | -
D-serine transport via diffusion (extracellular to periplasm) | D-Serine [extracellular space] ⇌ D-Serine [periplasm] | several | - | APECO1_1728 or APECO1_41 or APECO1_550 or APECO1_4344 | -
dTMP transport via diffusion (extracellular to periplasm) | dTMP [extracellular space] ⇌ dTMP [periplasm] | several | - | APECO1_1728 or APECO1_41 or APECO1_550 or APECO1_4344 | -
dUMP transport via diffusion (extracellular to periplasm) | dUMP [extracellular space] ⇌ dUMP [periplasm] | several | - | APECO1_1728 or APECO1_41 or APECO1_550 or APECO1_4344 | -
ethanolamine transport via diffusion (extracellular) | Ethanolamine [extracellular space] ⇌ Ethanolamine [periplasm] | several | - | APECO1_1728 or APECO1_41 or APECO1_550 or APECO1_4344 | -
ethanesulfonate transport via diffusion (extracellular to periplasm) | ethanesulfonate [extracellular space] ⇌ ethanesulfonate [periplasm] | several | - | APECO1_1728 or APECO1_41 or APECO1_550 or APECO1_4344 | -
ethanol transport via diffusion (extracellular to periplasm) | Ethanol [extracellular space] ⇌ Ethanol [periplasm] | several | - | APECO1_1728 or APECO1_41 or APECO1_550 or APECO1_4344 | -
fructose 6-phosphate transport via diffusion (extracellular to periplasm) | D-Fructose 6-phosphate [extracellular space] ⇌ D-Fructose 6-phosphate [periplasm] | several | - | APECO1_1728 or APECO1_41 or APECO1_550 or APECO1_4344 | -
formaldehyde transport via diffusion (extracellular to periplasm) | Formaldehyde [extracellular space] ⇌ Formaldehyde [periplasm] | several | - | APECO1_1728 or APECO1_41 or APECO1_550 or APECO1_4344 | -
iron (II) transport via diffusion (extracellular to periplasm) | Fe2+ [extracellular space] ⇌ Fe2+ [periplasm] | several | - | APECO1_1728 or APECO1_41 or APECO1_550 or APECO1_4344 | -
iron (III) transport via diffusion (extracellular to periplasm) | Fe3+ [extracellular space] ⇌ Fe3+ [periplasm] | several | - | APECO1_1728 or APECO1_41 or APECO1_550 or APECO1_4344 | -
formate transport via diffusion (extracellular to periplasm) | Formate [extracellular space] ⇌ Formate [periplasm] | several | - | APECO1_1728 or APECO1_41 or APECO1_550 or APECO1_4344 | -
fructoselysine transporter via diffusion (extracellular) | fructoselysine [extracellular space] ⇌ fructoselysine [periplasm] | several | - | APECO1_1728 or APECO1_41 or APECO1_550 or APECO1_4344 | -
D-fructuronate transport via diffusion (extracellular) | D-Fructuronate [extracellular space] ⇌ D-Fructuronate [periplasm] | several | - | APECO1_1728 or APECO1_41 or APECO1_550 or APECO1_4344 | -
D-fructose transport via diffusion (extracellular to periplasm) | D-Fructose [extracellular space] ⇌ D-Fructose [periplasm] | several | - | APECO1_1728 or APECO1_41 or APECO1_550 or APECO1_4344 | -
L-fucose transport via diffusion (extracellular to periplasm) | L-Fucose [extracellular space] ⇌ L-Fucose [periplasm] | several | - | APECO1_1728 or APECO1_41 or APECO1_550 or APECO1_4344 | -
Fumarate transport via diffusion (extracellular to periplasm) | Fumarate [extracellular space] ⇌ Fumarate [periplasm] | several | - | APECO1_1728 or APECO1_41 or APECO1_550 or APECO1_4344 | -
Fusidic acid transport via diffusion (extracellular to periplasm) | fusidic acid [extracellular space] ⇌ fusidic acid [periplasm] | several | - | APECO1_550 or APECO1_4344 or APECO1_41 or APECO1_1728 | -
D-glucose 1-phosphate transport via diffusion | D-Glucose 1-phosphate [extracellular space] ⇌ D-Glucose 1-phosphate [periplasm] | several | - | APECO1_1728 or APECO1_41 or APECO1_550 or APECO1_4344 | -
glycero-3-phosphocholine transport via diffusion (extracellular to periplasm) | sn-Glycero-3-phosphocholine [extracellular space] ⇌ sn-Glycero-3-phosphocholine [periplasm] | several | - | APECO1_1728 or APECO1_41 or APECO1_550 or APECO1_4344 | -
glycero-3-phosphoethanolamine transport via diffusion (extracellular to periplasm) | sn-Glycero-3-phosphoethanolamine [extracellular space] ⇌ sn-Glycero-3-phosphoethanolamine [periplasm] | several | - | APECO1_41 or APECO1_550 or APECO1_4344 or APECO1_1728 | -
glycerophoglycerol transport via diffusion (extracellular to periplasm) | Glycerophosphoglycerol [extracellular space] ⇌ Glycerophosphoglycerol [periplasm] | several | - | APECO1_1728 or APECO1_41 or APECO1_550 or APECO1_4344 | -
glycero-3-phospho-1-inositol transport via diffusion (extracellular to periplasm) | sn-Glycero-3-phospho-1-inositol [extracellular space] ⇌ sn-Glycero-3-phospho-1-inositol [periplasm] | several | - | APECO1_1728 or APECO1_41 or APECO1_550 or APECO1_4344 | -
glycerophosphserine transport via diffusion (extracellular to periplasm) | Glycerophosphoserine [extracellular space] ⇌ Glycerophosphoserine [periplasm] | several | - | APECO1_1728 or APECO1_41 or APECO1_550 or APECO1_4344 | -
glucose 6-phosphate transport via diffusion (extracellular to periplasm) | D-Glucose 6-phosphate [extracellular space] ⇌ D-Glucose 6-phosphate [periplasm] | several | - | APECO1_1728 or APECO1_41 or APECO1_550 or APECO1_4344 | -
D-galactose 1-phosphate transport via diffusion (extracellular to periplasm) | alpha-D-Galactose 1-phosphate [extracellular space] ⇌ alpha-D-Galactose 1-phosphate [periplasm] | several | - | APECO1_1728 or APECO1_41 or APECO1_550 or APECO1_4344 | -
beta D-galactose transport via diffusion (extracellular to periplasm) | beta D-Galactose [extracellular space] ⇌ beta D-Galactose [periplasm] | several | - | APECO1_1728 or APECO1_41 or APECO1_550 or APECO1_4344 | -
L-galactonate transport via diffusion (extracellular to periplasm) | L-Galactonate [extracellular space] ⇌ L-Galactonate [periplasm] | several | - | APECO1_4344 or APECO1_550 or APECO1_41 or APECO1_1728 | -
D-galactonate transport via diffusion (extracellular to periplasm) | D-Galactonate [extracellular space] ⇌ D-Galactonate [periplasm] | several | - | APECO1_1728 or APECO1_41 or APECO1_550 or APECO1_4344 | -
D-galactarte transport via diffusion (extracellular to periplasm) | D-Galactarate [extracellular space] ⇌ D-Galactarate [periplasm] | several | - | APECO1_1728 or APECO1_41 or APECO1_550 or APECO1_4344 | -
Galactitol transport via diffusion (extracellular to periplasm) | Galactitol [extracellular space] ⇌ Galactitol [periplasm] | several | - | APECO1_1728 or APECO1_41 or APECO1_550 or APECO1_4344 | -
D-galacturonate transport via diffusion (extracellular to periplasm) | D-Galacturonate [extracellular space] ⇌ D-Galacturonate [periplasm] | several | - | APECO1_1728 or APECO1_41 or APECO1_550 or APECO1_4344 | -
D-galactose transport via diffusion (extracellular to periplasm) | D-Galactose [extracellular space] ⇌ D-Galactose [periplasm] | several | - | APECO1_1728 or APECO1_41 or APECO1_550 or APECO1_4344 | -
D-glucosamine 6-phosphate transport via diffusion (extracellular to periplasm) | D-Glucosamine 6-phosphate [extracellular space] ⇌ D-Glucosamine 6-phosphate [periplasm] | several | - | APECO1_1728 or APECO1_41 or APECO1_550 or APECO1_4344 | -
D-glucosamine transport via diffusion (extracellular to periplasm) | D-Glucosamine [extracellular space] ⇌ D-Glucosamine [periplasm] | several | - | APECO1_1728 or APECO1_41 or APECO1_550 or APECO1_4344 | -
gamma-butyrobetaine transport via diffusion (extracellular to periplasm) | gamma-butyrobetaine [extracellular space] ⇌ gamma-butyrobetaine [periplasm] | several | - | APECO1_1728 or APECO1_41 or APECO1_550 or APECO1_4344 | -
GDP transport via diffusion (extracellular to periplasm) | GDP [extracellular space] ⇌ GDP [periplasm] | several | - | APECO1_550 or APECO1_4344 or APECO1_41 or APECO1_1728 | -
D-gluconate transport via diffusion (extracellular to periplasm) | D-Gluconate [extracellular space] ⇌ D-Gluconate [periplasm] | several | - | APECO1_1728 or APECO1_41 or APECO1_550 or APECO1_4344 | -
D-glucarate transport via diffusion (extracellular to periplasm) | D-Glucarate [extracellular space] ⇌ D-Glucarate [periplasm] | several | - | APECO1_1728 or APECO1_41 or APECO1_550 or APECO1_4344 | -
D-glucuronate 1-phosphate transport via diffusion (extracellular to periplasm) | D-Glucuronate 1-phosphate [extracellular space] ⇌ D-Glucuronate 1-phosphate [periplasm] | several | - | APECO1_1728 or APECO1_41 or APECO1_550 or APECO1_4344 | -
D-glucuronat transport via diffusion (extracellular to periplasm) | D-Glucuronate [extracellular space] ⇌ D-Glucuronate [periplasm] | several | - | APECO1_1728 or APECO1_41 or APECO1_550 or APECO1_4344 | -
glucose transport via diffusion (extracellular to periplasm) | D-Glucose [extracellular space] ⇌ D-Glucose [periplasm] | several | - | APECO1_1728 or APECO1_41 or APECO1_550 or APECO1_4344 | -
L-glutamine transport via diffusion (extracellular to periplasm) | L-Glutamine [extracellular space] ⇌ L-Glutamine [periplasm] | several | - | APECO1_1728 or APECO1_41 or APECO1_550 or APECO1_4344 | -
L-glutamate transport via diffusion (extracellular to periplasm) | L-Glutamate [extracellular space] ⇌ L-Glutamate [periplasm] | several | - | APECO1_1728 or APECO1_41 or APECO1_550 or APECO1_4344 | -
Glyceraldehyde transport via diffusion (extracellular to periplasm) | D-Glyceraldehyde [extracellular space] ⇌ D-Glyceraldehyde [periplasm] | several | - | APECO1_1728 or APECO1_41 or APECO1_550 or APECO1_4344 | -
Glycine betaine transport via diffusion (extracellular to periplasm) | Glycine betaine [extracellular space] ⇌ Glycine betaine [periplasm] | several | - | APECO1_1728 or APECO1_41 or APECO1_550 or APECO1_4344 | -
Glycerol-2-phosphate transport via diffusion (extracellular to periplasm) | Glycerol 2-phosphate [extracellular space] ⇌ Glycerol 2-phosphate [periplasm] | several | - | APECO1_4344 or APECO1_1728 or APECO1_41 or APECO1_550 | -